A KEGG organism pathway
Organism: Lacticaseibacillus paracasei LC2W (Prokaryotes > Bacteria > Bacilli > Lacticaseibacillus)
Derived from the reference map by orthology, which does not show that the pathway is active here.

## Genes
  LC2W_1155: hypothetical protein [K02342; EC 2.7.7.7]
  dnaE (LC2W_1527): DNA polymerase III [K02337; EC 2.7.7.7]
  polC (LC2W_1745): DNA polymerase III, alpha subunit, Gram-positive type [K03763; EC 2.7.7.7]
  LC2W_2426: DNA polymerase III subunit gamma/tau [K02343; EC 2.7.7.7]
  LC2W_2418: DNA polymerase III gamma subunit [K02341; EC 2.7.7.7]
  LC2W_1494: DNA polymerase III subunit delta [K02340; EC 2.7.7.7]
  dnaN (LC2W_0002): DNA-directed DNA polymerase [K02338; EC 2.7.7.7]
  dnaB (LC2W_0101): Probable replicative DNA helicase [K02314; EC 5.6.2.3]
  dnaG (LC2W_1676): DNA primase [K02316; EC 2.7.7.101]
  LC2W_0010: Single-stranded DNA-binding protein [K03111]
  LC2W_0012: hypothetical protein [K03111]
  rnhA (LC2W_1633): Ribonuclease H [K03469; EC 3.1.26.4]
  LC2W_2807: Ribonuclease [K03469; EC 3.1.26.4]
  rnhB (LC2W_1567): hypothetical protein [K03470; EC 3.1.26.4]
  LC2W_1884: DNA polymerase I [K02335; EC 2.7.7.7]
  lig (LC2W_1215): DNA ligase [K01972; EC 6.5.1.2]

The pathway described above: DNA replication - Lacticaseibacillus paracasei LC2W
KEGG pathway lce03030
Class: Genetic Information Processing > Replication and repair

A complex network of interacting proteins and enzymes is required for DNA replication. Generally, DNA replication follows a multistep enzymatic pathway. At the DNA replication fork, a DNA helicase (DnaB or MCM complex) precedes the DNA synthetic machinery and unwinds the duplex parental DNA in cooperation with the SSB or RPA. On the leading strand, replication occurs continuously in a 5 to 3 direction, whereas on the lagging strand, DNA replication occurs discontinuously by synthesis and joining of short Okazaki fragments. In prokaryotes, the leading strand replication apparatus consists of a DNA polymerase (pol III core), a sliding clamp (beta), and a clamp loader (gamma delta complex). The DNA primase (DnaG) is needed to form RNA primers. Normally, during replication of the lagging-strand DNA template, an RNA primer is removed either by an RNase H or by the 5 to 3 exonuclease activity of DNA pol I, and the DNA ligase joins the Okazaki fragments. In eukaryotes, three DNA polymerases (alpha, delta, and epsilon) have been identified. DNA primase forms a permanent complex with DNA polymerase alpha. PCNA and RFC function as a clamp and a clamp loader. FEN 1 and RNase H1 remove the RNA from the Okazaki fragments and DNA ligase I joins the DNA.
